# Microbial metabolism in diverse environments - Streptomyces malaysiensis HNM0141 (part 1 of 3)
KEGG pathway ssoi01120
Organism: Streptomyces malaysiensis HNM0141 (Prokaryotes > Bacteria > Actinomycetota > Streptomyces)
Projected from a reference pathway through KEGG orthologs, so not all of it need apply to this organism.
Class: Pathway map

## Pentose phosphate pathway (Pentose phosphate cycle) (module M00004, complete in this genome)
Step 1: beta-D-Glucose 6-phosphate <=> D-Glucono-1,5-lactone 6-phosphate. beta-D-Glucose 6-phosphate + NADP+ <=> D-Glucono-1,5-lactone 6-phosphate + NADPH + H+ (R02736, EC 1.1.1.363, 1.1.1.49). Catalysed by glucose-6-phosphate 1-dehydrogenase: I1A49_01100, I1A49_12550, zwf (I1A49_35130). Alternatively: beta-D-Glucose 6-phosphate + NAD+ <=> D-Glucono-1,5-lactone 6-phosphate + NADH + H+ (R10907, EC 1.1.1.363). Catalysed by glucose-6-phosphate 1-dehydrogenase: I1A49_01100, I1A49_12550, zwf.
Step 2: D-Glucono-1,5-lactone 6-phosphate <=> 6-Phospho-D-gluconate. D-Glucono-1,5-lactone 6-phosphate + H2O <=> 6-Phospho-D-gluconate (R02035, EC 3.1.1.31). Catalysed by 6-phosphogluconolactonase: pgl (I1A49_12560).
Step 3: 6-Phospho-D-gluconate <=> D-Ribulose 5-phosphate. 6-Phospho-D-gluconate + NADP+ <=> D-Ribulose 5-phosphate + CO2 + NADPH + H+ (R01528, EC 1.1.1.44). Catalysed by 6-phosphogluconate dehydrogenase: gnd (I1A49_23445), gnd (I1A49_35125), gndA (I1A49_40310). Alternatively: 6-Phospho-D-gluconate + NAD+ <=> D-Ribulose 5-phosphate + CO2 + NADH + H+ (R10221, EC 1.1.1.343). Catalysed by 6-phosphogluconate dehydrogenase: gnd, gndA.
Step 4: D-Ribulose 5-phosphate <=> D-Xylulose 5-phosphate (R01529, EC 5.1.3.1). Catalysed by ribulose-phosphate 3-epimerase: rpe (I1A49_36555).
Step 5: From the product of step 3: D-Ribulose 5-phosphate <=> D-Ribose 5-phosphate. D-Ribose 5-phosphate <=> D-Ribulose 5-phosphate (R01056, EC 5.3.1.6). Catalysed by ribose 5-phosphate isomerase B: I1A49_08800, I1A49_17045, I1A49_27975, I1A49_42895.
Step 6: D-Ribose 5-phosphate + D-Xylulose 5-phosphate <=> Sedoheptulose 7-phosphate + D-Glyceraldehyde 3-phosphate. Sedoheptulose 7-phosphate + D-Glyceraldehyde 3-phosphate <=> D-Ribose 5-phosphate + D-Xylulose 5-phosphate (R01641, EC 2.2.1.1). Catalysed by transketolase: I1A49_10580, I1A49_10585, I1A49_12540, tkt (I1A49_35120), I1A49_39450.
Step 7: Sedoheptulose 7-phosphate + D-Glyceraldehyde 3-phosphate <=> D-Erythrose 4-phosphate + D-Fructose 6-phosphate (R08575, EC 2.2.1.2). Catalysed by transaldolase: tal (I1A49_12545).
Step 8: D-Erythrose 4-phosphate + D-Xylulose 5-phosphate <=> D-Fructose 6-phosphate + D-Glyceraldehyde 3-phosphate. D-Fructose 6-phosphate + D-Glyceraldehyde 3-phosphate <=> D-Erythrose 4-phosphate + D-Xylulose 5-phosphate (R01067, EC 2.2.1.1). Catalysed by transketolase: I1A49_10580, I1A49_10585, I1A49_12540, tkt, I1A49_39450.
Step 9: D-Fructose 6-phosphate <=> alpha-D-Glucose 6-phosphate. alpha-D-Glucose 6-phosphate <=> D-Fructose 6-phosphate (R13199, EC 5.3.1.9). Catalysed by glucose-6-phosphate isomerase: pgi (I1A49_12565).
Step 10: alpha-D-Glucose 6-phosphate <=> beta-D-Glucose 6-phosphate (R02739, EC 5.3.1.9). Catalysed by glucose-6-phosphate isomerase: pgi.

## Ectoine biosynthesis, aspartate => ectoine (module M00033, complete in this genome)
Step 1: L-Aspartate <=> 4-Phospho-L-aspartate. ATP + L-Aspartate <=> ADP + 4-Phospho-L-aspartate (R00480, EC 2.7.2.4). Catalysed by aspartate kinase: I1A49_22320, I1A49_42205.
Step 2: 4-Phospho-L-aspartate <=> L-Aspartate 4-semialdehyde. L-Aspartate 4-semialdehyde + Orthophosphate + NADP+ <=> 4-Phospho-L-aspartate + NADPH + H+ (R02291, EC 1.2.1.11). Catalysed by aspartate-semialdehyde dehydrogenase: I1A49_17160, I1A49_22315.
Step 3: L-Aspartate 4-semialdehyde <=> L-2,4-Diaminobutanoate. L-Glutamate + L-Aspartate 4-semialdehyde <=> 2-Oxoglutarate + L-2,4-Diaminobutanoate (R06977, EC 2.6.1.76). Catalysed by diaminobutyrate-2-oxoglutarate transaminase: ectB (I1A49_12270), I1A49_32295, I1A49_42210.
Step 4: L-2,4-Diaminobutanoate <=> N(gamma)-Acetyldiaminobutyrate. L-2,4-Diaminobutanoate + Acetyl-CoA <=> N(gamma)-Acetyldiaminobutyrate + CoA (R06978, EC 2.3.1.178). Catalysed by L-2,4-diaminobutyric acid acetyltransferase: ectA (I1A49_12265).
Step 5: N(gamma)-Acetyldiaminobutyrate <=> Ectoine. N(gamma)-Acetyldiaminobutyrate <=> H2O + Ectoine (R06979, EC 4.2.1.108). Catalysed by L-ectoine synthase: I1A49_12275.

## Assimilatory sulfate reduction, sulfate => H2S (module M00176, complete in this genome)
Step 1: Sulfate <=> Adenylyl sulfate. ATP + Sulfate <=> Diphosphate + Adenylyl sulfate (R00529, EC 2.7.7.4). Catalysed by sulfate adenylyltransferase subunit 1: I1A49_33705; sulfate adenylyltransferase subunit 2: cysD (I1A49_33710).
Step 2: Adenylyl sulfate <=> 3'-Phosphoadenylyl sulfate. ATP + Adenylyl sulfate <=> ADP + 3'-Phosphoadenylyl sulfate (R00509, EC 2.7.1.25). Catalysed by adenylylsulfate kinase: cysC (I1A49_33715).
Step 3: 3'-Phosphoadenylyl sulfate <=> Sulfite. Thioredoxin + 3'-Phosphoadenylyl sulfate <=> Thioredoxin disulfide + Sulfite + Adenosine 3',5'-bisphosphate (R02021, EC 1.8.4.8). Catalysed by phosphoadenosine phosphosulfate reductase: I1A49_33720.
Step 4: Sulfite <=> Hydrogen sulfide. Hydrogen sulfide + 3 NADP+ + 3 H2O <=> Sulfite + 3 NADPH + 3 H+ (R00858, EC 1.8.1.2). Catalysed by sulfite reductase (NADPH) flavoprotein alpha-component: I1A49_08360. Alternatively: Hydrogen sulfide + 6 Oxidized ferredoxin + 3 H2O <=> Sulfite + 6 Reduced ferredoxin + 6 H+ (R00859, EC 1.8.7.1). Catalysed by sulfite reductase (ferredoxin): I1A49_33730.

## Dissimilatory nitrate reduction, nitrate => ammonia (module M00530, complete in this genome)
Step 1: Nitrate <=> Nitrite. Nitrite + Acceptor + H2O <=> Nitrate + Reduced acceptor (R00798, EC 1.7.99.-). Catalysed by assimilatory nitrate reductase electron transfer subunit: I1A49_15790; nitrate reductase / nitrite oxidoreductase, alpha subunit: I1A49_43040; nitrate reductase / nitrite oxidoreductase, beta subunit: narH (I1A49_43035); assimilatory nitrate reductase catalytic subunit: I1A49_15710; nitrate reductase gamma subunit: narI (I1A49_43025). Alternatively: Nitrate + Hydroquinone <=> Nitrite + Quinone + H2O (R09497, EC 1.7.5.1). Catalysed by nitrate reductase / nitrite oxidoreductase, alpha subunit: I1A49_43040; nitrate reductase / nitrite oxidoreductase, beta subunit: narH; nitrate reductase gamma subunit: narI.
Step 2: Nitrite <=> Ammonia. Ammonia + 3 NAD+ + 2 H2O <=> Nitrite + 3 NADH + 3 H+ (R00787, EC 1.7.1.15). Catalysed by nitrite reductase (NADH) large subunit: nirB (I1A49_15795); nitrite reductase (NADH) small subunit: nirD (I1A49_15800).

## Phosphate acetyltransferase-acetate kinase pathway, acetyl-CoA => acetate (module M00579, complete in this genome)
Step 1: Acetyl-CoA <=> Acetyl phosphate. Acetyl-CoA + Orthophosphate <=> CoA + Acetyl phosphate (R00230, EC 2.3.1.8). Catalysed by phosphate acetyltransferase: pta (I1A49_30500).
Step 2: Acetyl phosphate <=> Acetate. ATP + Acetate <=> ADP + Acetyl phosphate (R00315, EC 2.7.2.1). Catalysed by acetate kinase: I1A49_30495.

## CAM (Crassulacean acid metabolism), dark (module M00168, complete in this genome)
Step 1: Phosphoenolpyruvate + CO2 <=> Oxaloacetate. Orthophosphate + Oxaloacetate <=> H2O + Phosphoenolpyruvate + CO2 (R00345, EC 4.1.1.31). Catalysed by phosphoenolpyruvate carboxylase: ppc (I1A49_27835).
Step 2: Oxaloacetate <=> (S)-Malate. (S)-Malate + NAD+ <=> Oxaloacetate + NADH + H+ (R00342, EC 1.1.1.37). Catalysed by malate dehydrogenase: I1A49_20450.

## Reductive citrate cycle (Arnon-Buchanan cycle) (module M00173, partly present)
Step 1: Acetyl-CoA <=> Pyruvate. 2 Reduced ferredoxin + Acetyl-CoA + CO2 + 2 H+ <=> 2 Oxidized ferredoxin + Pyruvate + CoA (R01196, EC 1.2.7.11). Catalysed by 2-oxoglutarate/2-oxoacid ferredoxin oxidoreductase subunit alpha: I1A49_26025; 2-oxoglutarate/2-oxoacid ferredoxin oxidoreductase subunit beta: I1A49_26020.
Step 2: Pyruvate <=> Phosphoenolpyruvate. ATP + Pyruvate + Orthophosphate <=> AMP + Phosphoenolpyruvate + Diphosphate (R00206, EC 2.7.9.1). Catalysed by pyruvate, orthophosphate dikinase: I1A49_15950.
Step 3: Phosphoenolpyruvate <=> Oxaloacetate. Reaction R00345 (ppc), as in step 1 of module M00168.
* Alternative to steps 2-3: Pyruvate <=> Oxaloacetate. ATP + Pyruvate + HCO3- <=> ADP + Orthophosphate + Oxaloacetate (R00344, EC 6.4.1.1). Catalysed by pyruvate carboxylase: I1A49_04630.
Step 4: Oxaloacetate <=> (S)-Malate. Reaction R00342 (I1A49_20450), as in step 2 of module M00168.
Step 5: (S)-Malate <=> Fumarate. (S)-Malate <=> Fumarate + H2O (R01082, EC 4.2.1.2). Catalysed by fumarate hydratase, class I: I1A49_28595; fumarate hydratase, class II: fumC (I1A49_03320), I1A49_04170, I1A49_28575.
Step 6: Fumarate <=> Succinate. Quinone + Succinate <=> Hydroquinone + Fumarate (R02164, EC 1.3.5.1). Catalysed by succinate dehydrogenase flavoprotein subunit: I1A49_05920, I1A49_20305, I1A49_28910; succinate dehydrogenase iron-sulfur subunit: I1A49_05925, I1A49_20310, I1A49_28905; succinate dehydrogenase cytochrome b subunit: I1A49_05915, sdhC (I1A49_20295); succinate dehydrogenase membrane anchor subunit: I1A49_20300.
Step 7: Succinate <=> Succinyl-CoA. ATP + Succinate + CoA <=> ADP + Orthophosphate + Succinyl-CoA (R00405, EC 6.2.1.5). Catalysed by succinyl-CoA synthetase alpha subunit: sucD (I1A49_20490), sucD (I1A49_34915); succinyl-CoA synthetase beta subunit: sucC (I1A49_20495), sucC (I1A49_34910).
Step 8: Succinyl-CoA <=> 2-Oxoglutarate. 2 Reduced ferredoxin + Succinyl-CoA + CO2 + 2 H+ <=> 2 Oxidized ferredoxin + 2-Oxoglutarate + CoA (R01197, EC 1.2.7.11, 1.2.7.3). Catalysed by 2-oxoglutarate/2-oxoacid ferredoxin oxidoreductase subunit alpha: I1A49_26025; 2-oxoglutarate/2-oxoacid ferredoxin oxidoreductase subunit beta: I1A49_26020.
Step 9: 2-Oxoglutarate <=> Isocitrate. Isocitrate + NADP+ <=> 2-Oxoglutarate + CO2 + NADPH + H+ (R00267, EC 1.1.1.42). Catalysed by isocitrate dehydrogenase: I1A49_35885, I1A49_46060.
Step 10: Isocitrate <=> cis-Aconitate. Isocitrate <=> cis-Aconitate + H2O (R01900, EC 4.2.1.3). Catalysed by aconitate hydratase: acnA (I1A49_33190).
Step 11: cis-Aconitate <=> Citrate. Citrate <=> cis-Aconitate + H2O (R01325, EC 4.2.1.3). Catalysed by aconitate hydratase: acnA.
Step 12: Citrate <=> (3S)-Citryl-CoA. Reaction R01322. No gene is listed for this step.
Step 13: (3S)-Citryl-CoA <=> Oxaloacetate + Acetyl-CoA. Reaction R00354. No gene is listed for this step.

## Reductive pentose phosphate cycle (Calvin cycle) (module M00165, partly present)
Step 1: CO2 + D-Ribulose 1,5-bisphosphate <=> 3-Phospho-D-glycerate. Reaction R00024. No gene is listed for this step.
Step 2: 3-Phospho-D-glycerate <=> 3-Phospho-D-glyceroyl phosphate. ATP + 3-Phospho-D-glycerate <=> ADP + 3-Phospho-D-glyceroyl phosphate (R01512, EC 2.7.2.3). Catalysed by phosphoglycerate kinase: I1A49_12590.
Step 3: 3-Phospho-D-glyceroyl phosphate <=> D-Glyceraldehyde 3-phosphate. D-Glyceraldehyde 3-phosphate + Orthophosphate + NAD+ <=> 3-Phospho-D-glyceroyl phosphate + NADH + H+ (R01061, EC 1.2.1.12). Catalysed by glyceraldehyde 3-phosphate dehydrogenase (phosphorylating): gap (I1A49_03470), gap (I1A49_12595), I1A49_41530.
Step 4: D-Glyceraldehyde 3-phosphate <=> Glycerone phosphate (R01015, EC 5.3.1.1). Catalysed by triosephosphate isomerase (TIM): I1A49_12585, I1A49_27980.
Step 5: D-Glyceraldehyde 3-phosphate + Glycerone phosphate <=> D-Fructose 1,6-bisphosphate. D-Fructose 1,6-bisphosphate <=> Glycerone phosphate + D-Glyceraldehyde 3-phosphate (R01068, EC 4.1.2.13). Catalysed by fructose-bisphosphate aldolase, class II: fbaA (I1A49_24530), I1A49_39660.
Step 6: D-Fructose 1,6-bisphosphate <=> D-Fructose 6-phosphate. D-Fructose 1,6-bisphosphate + H2O <=> D-Fructose 6-phosphate + Orthophosphate (R00762, EC 3.1.3.11). Catalysed by fructose-1,6-bisphosphatase II: glpX (I1A49_28610).
Step 7: D-Fructose 6-phosphate + D-Glyceraldehyde 3-phosphate <=> D-Erythrose 4-phosphate + D-Xylulose 5-phosphate. Reaction R01067 (I1A49_10580, I1A49_10585, I1A49_12540, tkt, I1A49_39450), as in step 8 of module M00004.
Step 8: D-Erythrose 4-phosphate + Glycerone phosphate <=> Sedoheptulose 1,7-bisphosphate. Sedoheptulose 1,7-bisphosphate <=> Glycerone phosphate + D-Erythrose 4-phosphate (R01829, EC 4.1.2.13). Catalysed by fructose-bisphosphate aldolase, class II: fbaA, I1A49_39660.
Step 9: From the product of step 7: D-Erythrose 4-phosphate + D-Fructose 6-phosphate <=> Sedoheptulose 7-phosphate + D-Glyceraldehyde 3-phosphate. Reaction R08575 (tal), as in step 7 of module M00004.
Step 10: From the product of step 8: Sedoheptulose 1,7-bisphosphate <=> Sedoheptulose 7-phosphate. Reaction R01845. No gene is listed for this step.
Step 11: Sedoheptulose 7-phosphate + D-Glyceraldehyde 3-phosphate <=> D-Ribose 5-phosphate + D-Xylulose 5-phosphate. Reaction R01641 (I1A49_10580, I1A49_10585, I1A49_12540, tkt, I1A49_39450), as in step 6 of module M00004.
Step 12: D-Ribose 5-phosphate <=> D-Ribulose 5-phosphate. Reaction R01056 (I1A49_08800, I1A49_17045, I1A49_27975, I1A49_42895), as in step 5 of module M00004.
Step 13: From the product of step 11: D-Xylulose 5-phosphate <=> D-Ribulose 5-phosphate. Reaction R01529 (rpe), as in step 4 of module M00004.
Step 14: D-Ribulose 5-phosphate <=> D-Ribulose 1,5-bisphosphate. Reaction R01523. No gene is listed for this step.

## Lysine degradation, bacteria, L-lysine => glutarate => succinate/acetyl-CoA (module M00957, partly present)
Step 1: L-Lysine <=> 5-Aminopentanamide. L-Lysine + Oxygen <=> 5-Aminopentanamide + CO2 + H2O (R00449, EC 1.13.12.2). Catalysed by lysine 2-monooxygenase: I1A49_17425, I1A49_36625.
Step 2: 5-Aminopentanamide <=> 5-Aminopentanoate. 5-Aminopentanamide + H2O <=> 5-Aminopentanoate + Ammonia (R02273, EC 3.5.1.30). Catalysed by 5-aminopentanamidase: I1A49_36620, I1A49_41315.
Step 3: 5-Aminopentanoate <=> 5-Oxopentanoate. 5-Aminopentanoate + 2-Oxoglutarate <=> 5-Oxopentanoate + L-Glutamate (R02274, EC 2.6.1.48). Catalysed by 4-aminobutyrate aminotransferase / (S)-3-amino-2-methylpropionate transaminase / 5-aminovalerate transaminase: gabT (I1A49_31730).
Step 4: 5-Oxopentanoate <=> Glutarate. 5-Oxopentanoate + NAD+ + H2O <=> Glutarate + NADH + H+ (R02401, EC 1.2.1.20). Catalysed by succinate-semialdehyde dehydrogenase / glutarate-semialdehyde dehydrogenase: I1A49_20660, I1A49_34985, I1A49_40645, I1A49_41930.
Step 5: Glutarate + 2-Oxoglutarate <=> (S)-2-Hydroxyglutarate + Succinate. Reaction R12216. No gene is listed for this step.
Step 6: (S)-2-Hydroxyglutarate <=> 2-Oxoglutarate. (S)-2-Hydroxyglutarate + Quinone <=> 2-Oxoglutarate + Hydroquinone (R12217, EC 1.1.5.13). Catalysed by (S)-2-hydroxyglutarate dehydrogenase: lhgO (I1A49_24925).
Step 7: From the product of step 4: Glutarate <=> Glutaryl-CoA. Reaction R13035. No gene is listed for this step.
Step 8: Glutaryl-CoA <=> Crotonoyl-CoA. Glutaryl-CoA + Electron-transferring flavoprotein <=> Crotonoyl-CoA + Reduced electron-transferring flavoprotein + CO2 (R02488, EC 1.3.8.6). Catalysed by glutaryl-CoA dehydrogenase: I1A49_11615.
Step 9: Crotonoyl-CoA <=> (S)-3-Hydroxybutanoyl-CoA. (S)-3-Hydroxybutanoyl-CoA <=> Crotonoyl-CoA + H2O (R03026, EC 4.2.1.17). Catalysed by enoyl-CoA hydratase: I1A49_30785; 3-hydroxyacyl-CoA dehydrogenase / enoyl-CoA hydratase / 3-hydroxybutyryl-CoA epimerase: I1A49_35415.
Step 10: (S)-3-Hydroxybutanoyl-CoA <=> Acetoacetyl-CoA. (S)-3-Hydroxybutanoyl-CoA + NAD+ <=> Acetoacetyl-CoA + NADH + H+ (R01975, EC 1.1.1.35). Catalysed by 3-hydroxyacyl-CoA dehydrogenase / enoyl-CoA hydratase / 3-hydroxybutyryl-CoA epimerase: I1A49_35415.
Step 11: Acetoacetyl-CoA <=> Acetyl-CoA. 2 Acetyl-CoA <=> CoA + Acetoacetyl-CoA (R00238, EC 2.3.1.16, 2.3.1.9). Catalysed by acetyl-CoA C-acetyltransferase: I1A49_07190, I1A49_14540, I1A49_19760, I1A49_30385, I1A49_35410, I1A49_39535; acetyl-CoA acyltransferase: I1A49_14540, I1A49_39535, I1A49_33280.

## Methylaspartate cycle (module M00740, partly present)
Step 1: Oxaloacetate + Acetyl-CoA <=> Citrate. Citrate + CoA <=> Acetyl-CoA + H2O + Oxaloacetate (R00351, EC 2.3.3.1). Catalysed by citrate synthase: I1A49_17690, I1A49_20800, I1A49_46055.
Step 2: Citrate <=> cis-Aconitate. Reaction R01325 (acnA), as in step 11 of module M00173.
Step 3: cis-Aconitate <=> Isocitrate. Reaction R01900 (acnA), as in step 10 of module M00173.
Step 4: Isocitrate <=> Oxalosuccinate. Isocitrate + NADP+ <=> Oxalosuccinate + NADPH + H+ (R01899, EC 1.1.1.42). Catalysed by isocitrate dehydrogenase: I1A49_35885, I1A49_46060.
Step 5: Oxalosuccinate <=> 2-Oxoglutarate. Oxalosuccinate <=> 2-Oxoglutarate + CO2 (R00268, EC 1.1.1.42). Catalysed by isocitrate dehydrogenase: I1A49_35885, I1A49_46060.
Step 6: 2-Oxoglutarate <=> L-Glutamate. L-Glutamate + NADP+ + H2O <=> 2-Oxoglutarate + Ammonia + NADPH + H+ (R00248, EC 1.4.1.13, 1.4.1.3, 1.4.1.4). Catalysed by glutamate dehydrogenase (NAD(P)+): I1A49_42165; glutamate dehydrogenase (NADP+): gdhA (I1A49_02120), gdhA (I1A49_22425); glutamate synthase (NADPH) large chain: gltB (I1A49_12945); glutamate synthase (NADPH) small chain: I1A49_12940, I1A49_40710.
Step 7: L-Glutamate <=> L-threo-3-Methylaspartate. L-threo-3-Methylaspartate <=> L-Glutamate (R00262, EC 5.4.99.1). Catalysed by methylaspartate mutase sigma subunit: I1A49_44320; methylaspartate mutase epsilon subunit: I1A49_44325.
Step 8: L-threo-3-Methylaspartate <=> Mesaconate. Reaction R03696. No gene is listed for this step.
Step 9: Mesaconate <=> 2-Methylfumaryl-CoA. Reaction R10904. No gene is listed for this step.
Step 10: 2-Methylfumaryl-CoA <=> L-erythro-3-Methylmalyl-CoA. Reaction R05076. No gene is listed for this step.
Step 11: L-erythro-3-Methylmalyl-CoA <=> Glyoxylate. Reaction R00934. No gene is listed for this step.
Step 12: Glyoxylate + Acetyl-CoA <=> L-Malyl-CoA. Reaction R00473. No gene is listed for this step.
Step 13: L-Malyl-CoA <=> (S)-Malate. Reaction R10612. No gene is listed for this step.
Step 14: (S)-Malate <=> Oxaloacetate. Reaction R00342 (I1A49_20450), as in step 2 of module M00168.

## Phenylacetate degradation, phenylaxetate => acetyl-CoA/succinyl-CoA (module M00878, partly present)
Step 1: Phenylacetic acid <=> Phenylacetyl-CoA. ATP + Phenylacetic acid + CoA <=> AMP + Diphosphate + Phenylacetyl-CoA (R02539, EC 6.2.1.30). Catalysed by phenylacetate-CoA ligase: paaF (I1A49_38525).
Step 2: Phenylacetyl-CoA <=> 2-(1,2-Epoxy-1,2-dihydrophenyl)acetyl-CoA. Phenylacetyl-CoA + Oxygen + NADPH + H+ <=> 2-(1,2-Epoxy-1,2-dihydrophenyl)acetyl-CoA + H2O + NADP+ (R09838, EC 1.14.13.149). Catalysed by ring-1,2-phenylacetyl-CoA epoxidase subunit PaaA: paaA (I1A49_23645); ring-1,2-phenylacetyl-CoA epoxidase subunit PaaB: paaB (I1A49_23640); ring-1,2-phenylacetyl-CoA epoxidase subunit PaaC: paaC (I1A49_23635); ring-1,2-phenylacetyl-CoA epoxidase subunit PaaD: paaJ (I1A49_23630).
Step 3: 2-(1,2-Epoxy-1,2-dihydrophenyl)acetyl-CoA <=> 2-Oxepin-2(3H)-ylideneacetyl-CoA (R09837, EC 5.3.3.18). Catalysed by 2-(1,2-epoxy-1,2-dihydrophenyl)acetyl-CoA isomerase: I1A49_26825, I1A49_29170.
Step 4: 2-Oxepin-2(3H)-ylideneacetyl-CoA <=> 3-Oxo-5,6-dehydrosuberyl-CoA semialdehyde. Reaction R09836. No gene is listed for this step.
Step 5: 3-Oxo-5,6-dehydrosuberyl-CoA semialdehyde <=> 3-Oxo-5,6-dehydrosuberyl-CoA. Reaction R09820. No gene is listed for this step.
Step 6: 3-Oxo-5,6-dehydrosuberyl-CoA <=> 5-Carboxy-2-pentenoyl-CoA. 3-Oxo-5,6-dehydrosuberyl-CoA + CoA <=> 5-Carboxy-2-pentenoyl-CoA + Acetyl-CoA (R09839, EC 2.3.1.223). Catalysed by 2-(1,2-epoxy-1,2-dihydrophenyl)acetyl-CoA isomerase: I1A49_26825, I1A49_29170.
Step 7: 5-Carboxy-2-pentenoyl-CoA <=> (3S)-3-Hydroxyadipyl-CoA. 5-Carboxy-2-pentenoyl-CoA + H2O <=> (3S)-3-Hydroxyadipyl-CoA (R06942, EC 4.2.1.17). Catalysed by enoyl-CoA hydratase: I1A49_30785; 3-hydroxyacyl-CoA dehydrogenase / enoyl-CoA hydratase / 3-hydroxybutyryl-CoA epimerase: I1A49_35415.
Step 8: (3S)-3-Hydroxyadipyl-CoA <=> 3-Oxoadipyl-CoA. (3S)-3-Hydroxyadipyl-CoA + NAD+ <=> 3-Oxoadipyl-CoA + NADH + H+ (R06941, EC 1.1.1.157, 1.1.1.35). Catalysed by 3-hydroxybutyryl-CoA dehydrogenase: I1A49_23670, I1A49_30310, I1A49_34365, I1A49_35845, I1A49_39305; 3-hydroxyacyl-CoA dehydrogenase / enoyl-CoA hydratase / 3-hydroxybutyryl-CoA epimerase: I1A49_35415.
Step 9: 3-Oxoadipyl-CoA <=> Succinyl-CoA. Succinyl-CoA + Acetyl-CoA <=> CoA + 3-Oxoadipyl-CoA (R00829, EC 2.3.1.16). Catalysed by acetyl-CoA acyltransferase: I1A49_14540, I1A49_39535, I1A49_33280.

## F420 biosynthesis, archaea (module M00378, partly present)
Step 1: 5-Amino-6-(1-D-ribitylamino)uracil <=> 5-Amino-5-(4-hydroxybenzyl)-6-(D-ribitylimino)-5,6-dihydrouracil. 5-Amino-6-(1-D-ribitylamino)uracil + L-Tyrosine + S-Adenosyl-L-methionine <=> 5-Amino-5-(4-hydroxybenzyl)-6-(D-ribitylimino)-5,6-dihydrouracil + Iminoglycine + L-Methionine + 5'-Deoxyadenosine (R12161, EC 2.5.1.147). Catalysed by FO synthase: I1A49_26975, I1A49_34955.
Step 2: 5-Amino-5-(4-hydroxybenzyl)-6-(D-ribitylimino)-5,6-dihydrouracil <=> 7,8-Didemethyl-8-hydroxy-5-deazariboflavin. 5-Amino-5-(4-hydroxybenzyl)-6-(D-ribitylimino)-5,6-dihydrouracil + S-Adenosyl-L-methionine <=> 7,8-Didemethyl-8-hydroxy-5-deazariboflavin + Ammonia + L-Methionine + 5'-Deoxyadenosine (R12162, EC 4.3.1.32). Catalysed by FO synthase: I1A49_26975, I1A49_34955.
Step 3: New starting compound: (2S)-2-Phospholactate <=> (2S)-Lactyl-2-diphospho-5'-guanosine. (2S)-2-Phospholactate + GTP <=> (2S)-Lactyl-2-diphospho-5'-guanosine + Diphosphate (R09397, EC 2.7.7.68). Catalysed by 2-phospho-L-lactate/phosphoenolpyruvate guanylyltransferase: cofC (I1A49_31285), cofC (I1A49_34950).
Step 4: (2S)-Lactyl-2-diphospho-5'-guanosine + 7,8-Didemethyl-8-hydroxy-5-deazariboflavin <=> Coenzyme F420-0. 7,8-Didemethyl-8-hydroxy-5-deazariboflavin + (2S)-Lactyl-2-diphospho-5'-guanosine <=> Coenzyme F420-0 + GMP (R09398, EC 2.7.8.28). Catalysed by LPPG:FO 2-phospho-L-lactate transferase: I1A49_19500.
Step 5: Coenzyme F420-0 <=> Coenzyme F420-1. Coenzyme F420-0 + GTP + L-Glutamate <=> Coenzyme F420-1 + GDP + Orthophosphate (R09399, EC 6.3.2.31). Catalysed by dehydro coenzyme F420 reductase / coenzyme F420-0:L-glutamate ligase / coenzyme F420-1:gamma-L-glutamate ligase: I1A49_19505.
Step 6: Coenzyme F420-1 <=> Coenzyme F420. Coenzyme F420-1 + GTP + L-Glutamate <=> Coenzyme F420 + GDP + Orthophosphate (R09400, EC 6.3.2.34). Catalysed by dehydro coenzyme F420 reductase / coenzyme F420-0:L-glutamate ligase / coenzyme F420-1:gamma-L-glutamate ligase: I1A49_19505.

## Trans-cinnamate degradation, trans-cinnamate => acetyl-CoA (module M00545, partly present)
Step 1: trans-Cinnamate <=> cis-3-(3-Carboxyethenyl)-3,5-cyclohexadiene-1,2-diol. trans-Cinnamate + Oxygen + NADH + H+ <=> cis-3-(3-Carboxyethenyl)-3,5-cyclohexadiene-1,2-diol + NAD+ (R06783, EC 1.14.12.19). Catalysed by 3-phenylpropionate/trans-cinnamate dioxygenase ferredoxin reductase component: I1A49_00635, I1A49_13355, I1A49_15695, I1A49_42920, I1A49_45995; 3-phenylpropionate/trans-cinnamate dioxygenase subunit alpha: I1A49_45980.
Step 2: cis-3-(3-Carboxyethenyl)-3,5-cyclohexadiene-1,2-diol <=> trans-2,3-Dihydroxycinnamate. Reaction R06785. No gene is listed for this step.
Step 3: From the substrate of step 1: trans-Cinnamate => trans-3-Hydroxycinnamate. Reaction R06781. No gene is listed for this step.
Step 4: trans-3-Hydroxycinnamate <=> trans-2,3-Dihydroxycinnamate. trans-3-Hydroxycinnamate + Oxygen + NADH + H+ <=> trans-2,3-Dihydroxycinnamate + H2O + NAD+ (R06787, EC 1.14.13.127). Catalysed by 3-(3-hydroxy-phenyl)propionate hydroxylase: I1A49_08335, I1A49_32195.
Step 5: trans-2,3-Dihydroxycinnamate <=> 2-Hydroxy-6-ketononatrienedioate. Reaction R06788. No gene is listed for this step.
Step 6: 2-Hydroxy-6-ketononatrienedioate <=> 2-Hydroxy-2,4-pentadienoate. 2-Hydroxy-6-ketononatrienedioate + H2O <=> 2-Hydroxy-2,4-pentadienoate + Fumarate (R06789, EC 3.7.1.14). Catalysed by 2-hydroxy-6-oxonona-2,4-dienedioate hydrolase: I1A49_46000.
Step 7: 2-Hydroxy-2,4-pentadienoate <=> 4-Hydroxy-2-oxopentanoate. 2-Hydroxy-2,4-pentadienoate + H2O <=> 4-Hydroxy-2-oxopentanoate (R02601, EC 4.2.1.80). Catalysed by 2-keto-4-pentenoate hydratase: I1A49_08425, I1A49_37310, I1A49_42635.
Step 8: 4-Hydroxy-2-oxopentanoate <=> Acetaldehyde. Acetaldehyde + Pyruvate <=> 4-Hydroxy-2-oxopentanoate (R00750, EC 4.1.3.39). Catalysed by 4-hydroxy 2-oxovalerate aldolase: dmpG (I1A49_37320), dmpG (I1A49_42625), I1A49_45440.
Step 9: Acetaldehyde <=> Acetyl-CoA. Acetaldehyde + CoA + NAD+ <=> Acetyl-CoA + NADH + H+ (R00228, EC 1.2.1.10). Catalysed by acetaldehyde dehydrogenase: I1A49_37315, I1A49_42630.

## Biphenyl degradation, biphenyl => 2-oxopent-4-enoate + benzoate (module M00543, partly present)
Step 1: Biphenyl <=> cis-2,3-Dihydro-2,3-dihydroxybiphenyl. Reaction R05263 or R05264. No gene is listed for this step.
Step 2: cis-2,3-Dihydro-2,3-dihydroxybiphenyl <=> Biphenyl-2,3-diol. cis-2,3-Dihydro-2,3-dihydroxybiphenyl + NAD+ <=> Biphenyl-2,3-diol + NADH + H+ (R05239, EC 1.3.1.56). Catalysed by cis-2,3-dihydrobiphenyl-2,3-diol dehydrogenase: hcaB (I1A49_46005).
Step 3: Biphenyl-2,3-diol <=> 2-Hydroxy-6-oxo-6-phenylhexa-2,4-dienoate. Biphenyl-2,3-diol + Oxygen <=> 2-Hydroxy-6-oxo-6-phenylhexa-2,4-dienoate (R03462, EC 1.13.11.39). Catalysed by biphenyl-2,3-diol 1,2-dioxygenase: I1A49_09540.
Step 4: 2-Hydroxy-6-oxo-6-phenylhexa-2,4-dienoate <=> 2-Hydroxy-2,4-pentadienoate + Benzoate. Reaction R02606. No gene is listed for this step.
Step 5: New starting compound: 4-Chlorobiphenyl <=> cis-2,3-Dihydro-2,3-dihydroxy-4'-chlorobiphenyl. Reaction R05261 or R05262. No gene is listed for this step.
Step 6: cis-2,3-Dihydro-2,3-dihydroxy-4'-chlorobiphenyl <=> 2,3-Dihydroxy-4'-chlorobiphenyl. cis-2,3-Dihydro-2,3-dihydroxy-4'-chlorobiphenyl + NAD+ <=> 2,3-Dihydroxy-4'-chlorobiphenyl + NADH + H+ (R05241, EC 1.3.1.56). Catalysed by cis-2,3-dihydrobiphenyl-2,3-diol dehydrogenase: hcaB.
Step 7: 2,3-Dihydroxy-4'-chlorobiphenyl <=> 2-Hydroxy-6-oxo-6-(4'-chlorophenyl)-hexa-2,4-dienoate. 2,3-Dihydroxy-4'-chlorobiphenyl + Oxygen <=> 2-Hydroxy-6-oxo-6-(4'-chlorophenyl)-hexa-2,4-dienoate (R05245, EC 1.13.11.39). Catalysed by biphenyl-2,3-diol 1,2-dioxygenase: I1A49_09540.
Step 8: 2-Hydroxy-6-oxo-6-(4'-chlorophenyl)-hexa-2,4-dienoate <=> 2-Hydroxy-2,4-pentadienoate + 4-Chlorobenzoate. Reaction R05359. No gene is listed for this step.

## Nicotinate degradation, nicotinate => fumarate (module M00622, partly present)
Step 1: Nicotinate <=> 6-Hydroxynicotinate. Reaction R09473. No gene is listed for this step.
Step 2: 6-Hydroxynicotinate <=> 2,5-Dihydroxypyridine. Reaction R08764. No gene is listed for this step.
Step 3: 2,5-Dihydroxypyridine <=> N-Formylmaleamic acid. 2,5-Dihydroxypyridine + Oxygen <=> N-Formylmaleamic acid (R09125, EC 1.13.11.9). Catalysed by 2,5-dihydroxypyridine 5,6-dioxygenase: I1A49_06645.
Step 4: N-Formylmaleamic acid <=> Maleamate. N-Formylmaleamic acid + H2O <=> Maleamate + Formate (R09126, EC 3.5.1.106). Catalysed by N-formylmaleamate deformylase: I1A49_06685.
Step 5: Maleamate <=> Maleic acid. Maleic acid + Ammonia <=> Maleamate + H2O (R03540, EC 3.5.1.107). Catalysed by maleamate amidohydrolase: I1A49_06680.
Step 6: Maleic acid <=> Fumarate (R01087, EC 5.2.1.1). Catalysed by maleate isomerase: I1A49_06690, I1A49_18340.

## Semi-phosphorylative Entner-Doudoroff pathway, gluconate => glycerate-3P (module M00308, partly present)
Step 1: D-Gluconic acid <=> 2-Dehydro-3-deoxy-D-gluconate. Reaction R01538. No gene is listed for this step.
Step 2: 2-Dehydro-3-deoxy-D-gluconate <=> 2-Dehydro-3-deoxy-6-phospho-D-gluconate. ATP + 2-Dehydro-3-deoxy-D-gluconate <=> ADP + 2-Dehydro-3-deoxy-6-phospho-D-gluconate (R01541, EC 2.7.1.45). Catalysed by 2-dehydro-3-deoxygluconokinase: I1A49_28300, I1A49_32985, I1A49_34065.
Step 3: 2-Dehydro-3-deoxy-6-phospho-D-gluconate <=> D-Glyceraldehyde 3-phosphate + Pyruvate (R05605, EC 4.1.2.14). Catalysed by 2-dehydro-3-deoxyphosphogluconate aldolase / (4S)-4-hydroxy-2-oxoglutarate aldolase: eda (I1A49_14370), I1A49_32995, eda (I1A49_34070).
Step 4: D-Glyceraldehyde 3-phosphate <=> 3-Phospho-D-glyceroyl phosphate. Reaction R01061 (gap, I1A49_41530), as in step 3 of module M00165.
Step 5: 3-Phospho-D-glyceroyl phosphate <=> 3-Phospho-D-glycerate. Reaction R01512 (I1A49_12590), as in step 2 of module M00165.

## Catechol ortho-cleavage, catechol => 3-oxoadipate (module M00568, partly present)
Step 1: Catechol <=> cis,cis-Muconate. Catechol + Oxygen <=> cis,cis-Muconate (R00817, EC 1.13.11.1). Catalysed by catechol 1,2-dioxygenase: I1A49_46315.
Step 2: cis,cis-Muconate <=> (S)-5-Oxo-2,5-dihydrofuran-2-acetate. Reaction R06989. No gene is listed for this step.
Step 3: (S)-5-Oxo-2,5-dihydrofuran-2-acetate <=> 2-Oxo-2,3-dihydrofuran-5-acetate. Reaction R06990. No gene is listed for this step.
Step 4: 2-Oxo-2,3-dihydrofuran-5-acetate <=> 3-Oxoadipate. 2-Oxo-2,3-dihydrofuran-5-acetate + H2O <=> 3-Oxoadipate (R02991, EC 3.1.1.24). Catalysed by 3-oxoadipate enol-lactonase: I1A49_01525; 3-oxoadipate enol-lactonase / 4-carboxymuconolactone decarboxylase: pcaC (I1A49_34120).

## Further reactions
* Acetyl-CoA <=> Malonyl-CoA. ATP + Acetyl-CoA + HCO3- <=> ADP + Orthophosphate + Malonyl-CoA (R00742, EC 6.4.1.2). Catalysed by acetyl-CoA/propionyl-CoA/long-chain acyl-CoA carboxylase, biotin carboxylase, biotin carboxyl carrier protein: I1A49_10020, I1A49_18410, I1A49_19975.
